Glycine, serine and threonine metabolism in Pseudomonas stutzeri (strain DSM 4166 / CMT.9.A)
Subsystem of Path2Models BMID000000142456, a genome-scale metabolic model of Pseudomonas stutzeri (strain DSM 4166 / CMT.9.A). It holds 36 reactions and 38 genes.
The model assigns no subsystems; reactions are grouped by the KEGG pathway of their KEGG reaction, so a group may be only a fragment of its pathway. Arrows are two-way because the pipeline did not curate directions.

1. Ectoine hydro-lyase, EC 4.2.1.108
   H2O + ectoine zwitterion ⇌ N(4)-acetyl-L-2,4-diaminobutyric acid zwitterion  (intracellular)
   Genes: PSTAA_0242

2. L-2,4-diaminobutyrate acetyltransferase, EC 2.3.1.178
   H(+) + CoA + N(4)-acetyl-L-2,4-diaminobutyric acid zwitterion ⇌ acetyl-CoA(4-) + L-2,4-diazaniumylbutyrate  (intracellular)
   Genes: PSTAA_0244

3. L-2,4-diaminobutyrate:2-oxoglutarate 4-aminotransferase, EC 2.6.1.-, 2.6.1.76
   2-oxoglutarate + L-2,4-diazaniumylbutyrate ⇌ L-aspartate 4-semialdehyde + L-glutamate  (intracellular)
   Genes: PSTAA_0243

4. L-Aspartate-4-semialdehyde:NADP+ oxidoreductase (phosphorylating), EC 1.2.1.11
   H(+) + 4-phosphonato-L-aspartic acid(2-) + NADPH ⇌ L-aspartate 4-semialdehyde + NADP(+) + phosphate  (intracellular)
   Genes: PSTAA_1792

5. L-Homoserine:NAD+ oxidoreductase, EC 1.1.1.3
   H(+) + NADH(2-) + L-aspartate 4-semialdehyde ⇌ L-homoserine zwitterion + NAD(+)  (intracellular)
   Genes: PSTAA_1160

6. ATP:L-homoserine O-phosphotransferase, EC 2.7.1.39
   H(+) + O-phosphonato-L-homoserine(2-) + ADP ⇌ ATP + L-homoserine zwitterion  (intracellular)
   Genes: PSTAA_0134 or PSTAA_2059

7. L-homoserine:NADP+ oxidoreductase, EC 1.1.1.3
   H(+) + L-aspartate 4-semialdehyde + NADPH ⇌ L-homoserine zwitterion + NADP(+)  (intracellular)
   Genes: PSTAA_1160

8. p-Cumic alcohol:NADP+ oxidoreductase, EC 1.2.1.8
   H2O + betaine aldehyde + NADP(+) ⇌ 2 H(+) + betaine + NADPH  (intracellular)
   Genes: PSTAA_1761

9. p-cumic alcohol:NAD+ oxidoreductase, EC 1.2.1.3, 1.2.1.8
   H2O + betaine aldehyde + NAD(+) ⇌ 2 H(+) + NADH(2-) + betaine  (intracellular)
   Genes: PSTAA_1761

10. Trimethylaminoacetate:L-homosysteine S-methyltransferase, EC 2.1.1.5
   homocysteine zwitterion + betaine ⇌ N,N-dimethylglycine zwitterion + L-methionine zwitterion  (intracellular)
   Genes: PSTAA_2250 or PSTAA_2988

11. 3-Phospho-D-glycerate:NAD+ 2-oxidoreductase, EC 1.1.1.95
   H(+) + NADH(2-) + 3-phospho-hydroxypyruvate ⇌ 3-phospho-D-glycerate + NAD(+)  (intracellular)
   Genes: PSTAA_0451

12. 2-Phospho-D-glycerate 2,3-phosphomutase, EC 5.4.2.1, 5.4.2.4
   3-phospho-D-glycerate ⇌ 2-phospho-D-glycerate  (intracellular)
   Genes: PSTAA_4232

13. D-Glycerate:NAD+ 2-oxidoreductase, EC 1.1.1.26, 1.1.1.29, 1.1.1.79, 1.1.1.81
   H(+) + NADH(2-) + 3-hydroxypyruvate ⇌ D-glycerate + NAD(+)  (intracellular)
   Genes: PSTAA_1615 or PSTAA_3282

14. D-Glycerate:NADP+ 2-oxidoreductase, EC 1.1.1.79, 1.1.1.81, 1.1.1.92
   H(+) + 3-hydroxypyruvate + NADPH ⇌ D-glycerate + NADP(+)  (intracellular)
   Genes: PSTAA_1615 or PSTAA_3282

15. R08558, EC 1.1.1.-, 1.1.1.1
   H(+) + betaine aldehyde + NADPH ⇌ NADP(+) + choline  (intracellular)
   Genes: PSTAA_1762

16. choline:acceptor 1-oxidoreductase, EC 1.1.99.1
   choline + an oxidized electron acceptor ⇌ AH2 + betaine aldehyde  (intracellular)
   Genes: PSTAA_1762

17. R08557, EC 1.1.1.-, 1.1.1.1, 1.1.99.1
   H(+) + NADH(2-) + betaine aldehyde ⇌ NAD(+) + choline  (intracellular)
   Genes: PSTAA_1762

18. dihydrolipoylprotein:NAD+ oxidoreductase, EC 1.8.1.4
   H(+) + NADH(2-) + lipoylprotein ⇌ dihydrolipoylprotein + NAD(+)  (intracellular)
   Genes: PSTAA_1903

19. S-aminomethyldihydrolipoylprotein:(6S)-tetrahydrofolate aminomethyltransferase (ammonia-forming), EC 2.1.2.10
   NH4(+) + dihydrolipoylprotein + (6R)-5,10-methylenetetrahydrofolate ⇌ (6S)-5,6,7,8-tetrahydrofolate + S(8)-aminomethyldihydrolipoylprotein  (intracellular)
   Genes: PSTAA_4214 or PSTAA_0902

20. glycine:lipoylprotein oxidoreductase (decarboxylating and acceptor-aminomethylating), EC 1.4.4.2
   CO(2) + S(8)-aminomethyldihydrolipoylprotein ⇌ glycine + lipoylprotein  (intracellular)
   Genes: PSTAA_4212

21. L-Allothreonine acetaldehyde-lyase, EC 4.1.2.48, 4.1.2.49, 4.1.2.5
   glycine + acetaldehyde ⇌ L-allothreonine zwitterion  (intracellular)
   Genes: PSTAA_1400 or PSTAA_1817

22. 5,10-Methylenetetrahydrofolate:glycine hydroxymethyltransferase, EC 2.1.2.1
   (6R)-5,10-methylenetetrahydrofolate + H2O + glycine ⇌ L-serine + (6S)-5,6,7,8-tetrahydrofolate  (intracellular)
   Genes: PSTAA_0902 or PSTAA_4214

23. O-phospho-L-serine phosphohydrolase, EC 3.1.3.2, 3.1.3.26, 3.1.3.3, 3.1.3.8
   H2O + O-phospho-L-serine ⇌ L-serine + phosphate  (intracellular)
   Genes: PSTAA_2059 or PSTAA_3887

24. L-serine ammonia-lyase, EC 4.2.1.13, 4.3.1.15, 4.3.1.17, 4.3.1.19
   NH4(+) + pyruvate ⇌ L-serine  (intracellular)
   Genes: PSTAA_3656 or PSTAA_0458 or PSTAA_3835

25. CDP-diacylglycerol:L-serine 3-phosphatidyltransferase, EC 2.7.8.8
   H(+) + CMP + 3-sn-phosphatidyl-L-serine ⇌ a CDP-diacylglycerol + L-serine  (intracellular)
   Genes: PSTAA_3418

26. L-serine hydro-lyase [adding 1-C-(indol-3-yl)glycerol 3-phosphate; L-tryptophan and glyceraldehyde-3-phosphate-forming], EC 4.2.1.20
   H2O + D-glyceraldehyde 3-phosphate + L-tryptophan zwitterion ⇌ L-serine + (1S,2R)-1-C-(indol-3-yl)glycerol 3-phosphate(2-)  (intracellular)
   Genes: PSTAA_1758 or PSTAA_3060 or PSTAA_3061

27. L-Serine:glyoxylate aminotransferase, EC 2.6.1.45
   L-serine + glyoxylate ⇌ glycine + 3-hydroxypyruvate  (intracellular)
   Genes: PSTAA_0902

28. L-threonine acetaldehyde-lyase (glycine-forming), EC 4.1.2.48, 4.1.2.5
   glycine + acetaldehyde ⇌ L-threonine zwitterion  (intracellular)
   Genes: PSTAA_1400 or PSTAA_1817

29. L-threonine ammonia-lyase (2-oxobutanoate-forming), EC 4.3.1.19
   NH4(+) + 2-oxobutanoate ⇌ L-threonine zwitterion  (intracellular)
   Genes: PSTAA_0458 or PSTAA_3835

30. O-phospho-L-homoserine phosphate-lyase (adding water;L-threonine-forming), EC 4.2.3.1, 4.2.99.2
   O-phosphonato-L-homoserine(2-) + H2O ⇌ L-threonine zwitterion + phosphate  (intracellular)
   Genes: PSTAA_1161

31. succinyl-CoA:glycine C-succinyltransferase (decarboxylating), EC 2.3.1.37
   H(+) + glycine + succinyl-CoA(5-) ⇌ CoA + CO(2) + 5-aminolevulinate  (intracellular)
   Genes: PSTAA_2412

32. R08050, EC 1.14.11.-
   2-oxoglutarate + ectoine zwitterion + dioxygen ⇌ 5-hydroxyectoine + CO(2) + succinate(2-)  (intracellular)
   Genes: PSTAA_0241

33. L-2,4-diaminobutanoate carboxy-lyase, EC 4.1.1.86
   H(+) + L-2,4-diazaniumylbutyrate ⇌ CO(2) + propane-1,3-diamine  (intracellular)
   Genes: PSTAA_3786

34. 3-Phosphoserine:2-oxoglutarate aminotransferase, EC 2.6.1.52
   2-oxoglutarate + O-phospho-L-serine ⇌ 3-phospho-hydroxypyruvate + L-glutamate  (intracellular)
   Genes: PSTAA_2099 or PSTAA_2368

35. ATP:L-aspartate 4-phosphotransferase, EC 2.7.2.4
   ATP + L-aspartate(1-) ⇌ 4-phosphonato-L-aspartic acid(2-) + ADP  (intracellular)
   Genes: PSTAA_0240 or PSTAA_1402

36. aminoacetone:oxygen oxidoreductase(deaminating), EC 1.4.3.21, 1.4.3.4
   NH4(+) + hydrogen peroxide + methylglyoxal ⇌ ammonioacetone + H2O + dioxygen  (intracellular)
   Genes: PSTAA_1637

Genes: PSTAA_4232, PSTAA_0241, PSTAA_0242, PSTAA_0244, PSTAA_0243, PSTAA_1762, PSTAA_1761, PSTAA_0451, PSTAA_1400, PSTAA_1817, PSTAA_0240, PSTAA_1402, PSTAA_2099, PSTAA_2368, PSTAA_2059, PSTAA_3887, PSTAA_0902, PSTAA_4214, PSTAA_0458, PSTAA_3835, PSTAA_1161, PSTAA_1792, PSTAA_3656, PSTAA_0134, PSTAA_4212, PSTAA_2412, PSTAA_1160, PSTAA_1637, PSTAA_1615, PSTAA_3282, PSTAA_1903, PSTAA_3418, PSTAA_1758, PSTAA_3060, PSTAA_3061, PSTAA_3786, PSTAA_2250, PSTAA_2988